Pentose phosphate pathway in Clostridiaceae nov ERR2221146
Subsystem of AGORA2 Clostridiaceae nov ERR2221146, a genome-scale metabolic model of Clostridiaceae nov ERR2221146, version 2.01. It holds 18 reactions and 35 genes.

1. Deoxyribokinase, EC 2.7.1.15
   ATP + 2-deoxy-D-ribose → 2-deoxy-D-ribose 5-phosphate(2-) + ADP + H+  (cytosol)
   Genes: ERR2221146.contigs.RAST.CDS.1677
   Rhea 30874; KEGG R02750; MetaNetX MNXR97781

2. 2-Deoxy-D-ribose-5-phosphate acetaldehyde-lyase, EC 4.1.2.4
   2-deoxy-D-ribose 5-phosphate(2-) ⇌ Acetaldehyde + Glyceraldehyde 3-phosphate  (cytosol)
   Genes: ERR2221146.contigs.RAST.CDS.3146 or ERR2221146.contigs.RAST.CDS.1654
   MetaNetX MNXR50871

3. 2-dehydro-3-deoxy-D-gluconate-6-phosphate, EC 4.1.2.14
   2-Dehydro-3-deoxy-D-gluconate 6-phosphate ⇌ Glyceraldehyde 3-phosphate + Pyruvate  (cytosol)
   Genes: (ERR2221146.contigs.RAST.CDS.2770 or ERR2221146.contigs.RAST.CDS.205) and (ERR2221146.contigs.RAST.CDS.2770 or ERR2221146.contigs.RAST.CDS.205)
   MetaNetX MNXR55318

4. Transaldolase, EC 2.2.1.2
   Glyceraldehyde 3-phosphate + Sedoheptulose 7-phosphate ⇌ D-Erythrose 4-phosphate + D-Fructose 6-phosphate  (cytosol)
   Genes: ERR2221146.contigs.RAST.CDS.1240 or ERR2221146.contigs.RAST.CDS.756 or ERR2221146.contigs.RAST.CDS.1476 or ERR2221146.contigs.RAST.CDS.3283 or ERR2221146.contigs.RAST.CDS.3272 or ERR2221146.contigs.RAST.CDS.1682
   KEGG R01827; MetaNetX MNXR104715

5. Sedoheptulose 1,7-bisphosphate D-glyceraldehyde-3-phosphate-lyase, EC 4.1.2.13
   Sedoheptulose 1,7-bisphosphate ⇌ Dihydroxyacetone phosphate + D-Erythrose 4-phosphate  (cytosol)
   Genes: ERR2221146.contigs.RAST.CDS.2557
   MetaNetX MNXR2186

6. Transketolase, EC 2.2.1.1
   D-Erythrose 4-phosphate + D-xylulose 5-phosphate(2-) ⇌ D-Fructose 6-phosphate + Glyceraldehyde 3-phosphate  (cytosol)
   Genes: (ERR2221146.contigs.RAST.CDS.865 or ERR2221146.contigs.RAST.CDS.1477 or ERR2221146.contigs.RAST.CDS.647 or ERR2221146.contigs.RAST.CDS.2235) or (ERR2221146.contigs.RAST.CDS.1186 or ERR2221146.contigs.RAST.CDS.3271 or ERR2221146.contigs.RAST.CDS.3281) or (ERR2221146.contigs.RAST.CDS.1185 or ERR2221146.contigs.RAST.CDS.3270 or ERR2221146.contigs.RAST.CDS.3280)
   KEGG R01830; MetaNetX MNXR104869

7. Transketolase, EC 2.2.1.1
   alpha-D-Ribose 5-phosphate + D-xylulose 5-phosphate(2-) ⇌ Glyceraldehyde 3-phosphate + Sedoheptulose 7-phosphate  (cytosol)
   Genes: (ERR2221146.contigs.RAST.CDS.865 or ERR2221146.contigs.RAST.CDS.1477 or ERR2221146.contigs.RAST.CDS.647 or ERR2221146.contigs.RAST.CDS.2235) or (ERR2221146.contigs.RAST.CDS.3271 or ERR2221146.contigs.RAST.CDS.3281 or ERR2221146.contigs.RAST.CDS.1186) or (ERR2221146.contigs.RAST.CDS.3270 or ERR2221146.contigs.RAST.CDS.1185 or ERR2221146.contigs.RAST.CDS.3280)
   MetaNetX MNXR104868

8. ATPSedoheptulose 7-phosphate 1-phosphotransferase, EC 2.7.1.11
   ATP + Sedoheptulose 7-phosphate → ADP + H+ + Sedoheptulose 1,7-bisphosphate  (cytosol)
   Genes: ERR2221146.contigs.RAST.CDS.1210 or ERR2221146.contigs.RAST.CDS.4061
   MetaNetX MNXR4174

9. 2-Deoxy-D-Ribose 1-Phosphate 1, 5-Phosphomutase Ec:5.4.2.7
   2-Deoxy-D-ribose 1-phosphate ⇌ 2-deoxy-D-ribose 5-phosphate(2-)  (cytosol)
   Genes: ERR2221146.contigs.RAST.CDS.3279 or ERR2221146.contigs.RAST.CDS.3286
   MetaNetX MNXR4396

10. Phosphopentomutase, EC 5.4.2.-, 5.4.2.2, 5.4.2.7
   alpha-D-Ribose 1-phosphate ⇌ alpha-D-Ribose 5-phosphate  (cytosol)
   Genes: ERR2221146.contigs.RAST.CDS.3286 or ERR2221146.contigs.RAST.CDS.3279
   MetaNetX MNXR103115

11. Phosphoribosylpyrophosphate Synthetase, EC 2.7.6.1
   ATP + alpha-D-Ribose 5-phosphate ⇌ AMP + H+ + 5-Phospho-alpha-D-ribose 1-diphosphate  (cytosol)
   Genes: ERR2221146.contigs.RAST.CDS.1922 or ERR2221146.contigs.RAST.CDS.1393
   MetaNetX MNXR103215

12. Ribose-5-Phosphate Isomerase, EC 5.3.1.6
   alpha-D-Ribose 5-phosphate ⇌ D-ribulose 5-phosphate(2-)  (cytosol)
   Genes: ERR2221146.contigs.RAST.CDS.665 or ERR2221146.contigs.RAST.CDS.712
   MetaNetX MNXR104084

13. Ribulose 5-Phosphate 3-Epimerase, EC 5.1.3.1
   D-ribulose 5-phosphate(2-) ⇌ D-xylulose 5-phosphate(2-)  (cytosol)
   Genes: ERR2221146.contigs.RAST.CDS.3273 or ERR2221146.contigs.RAST.CDS.3911
   KEGG R01529; MetaNetX MNXR104083

14. D-Xylulose 5-phosphate D-glyceraldehyde-3-phosphate-lyase, EC 4.1.2.22
   phosphate + D-xylulose 5-phosphate(2-) → Acetyl phosphate + Glyceraldehyde 3-phosphate + H2O  (cytosol)
   Genes: ERR2221146.contigs.RAST.CDS.1511
   MetaNetX MNXR79509

15. Ribokinase, EC 2.7.1.15
   ATP + D-ribose → ADP + H+ + alpha-D-Ribose 5-phosphate  (cytosol)
   Genes: ERR2221146.contigs.RAST.CDS.1677
   MetaNetX MNXR103431

16. D-Ribulokinase, EC 2.7.1.47
   ATP + D-ribulose → ADP + H+ + D-ribulose 5-phosphate(2-)  (cytosol)
   Genes: ERR2221146.contigs.RAST.CDS.866

17. L-ribulokinase (L-ribulose), EC 2.7.1.16
   ATP + L-Ribulose → ADP + H+ + L-Ribulose 5-phosphate  (cytosol)
   Genes: ERR2221146.contigs.RAST.CDS.866
   MetaNetX MNXR5448

18. Xylulokinase, EC 2.7.1.17
   ATP + D-xylulose → ADP + H+ + D-xylulose 5-phosphate(2-)  (cytosol)
   Genes: ERR2221146.contigs.RAST.CDS.648
   KEGG R01639; MetaNetX MNXR105255

Genes: ERR2221146.contigs.RAST.CDS.1677, ERR2221146.contigs.RAST.CDS.3146, ERR2221146.contigs.RAST.CDS.1654, ERR2221146.contigs.RAST.CDS.2770, ERR2221146.contigs.RAST.CDS.205, ERR2221146.contigs.RAST.CDS.2557, ERR2221146.contigs.RAST.CDS.1210, ERR2221146.contigs.RAST.CDS.4061, ERR2221146.contigs.RAST.CDS.3286, ERR2221146.contigs.RAST.CDS.3279, ERR2221146.contigs.RAST.CDS.1922, ERR2221146.contigs.RAST.CDS.1393, ERR2221146.contigs.RAST.CDS.866, ERR2221146.contigs.RAST.CDS.3273, ERR2221146.contigs.RAST.CDS.3911, ERR2221146.contigs.RAST.CDS.665, ERR2221146.contigs.RAST.CDS.712, ERR2221146.contigs.RAST.CDS.1240, ERR2221146.contigs.RAST.CDS.756, ERR2221146.contigs.RAST.CDS.1476, ERR2221146.contigs.RAST.CDS.3283, ERR2221146.contigs.RAST.CDS.3272, ERR2221146.contigs.RAST.CDS.1682, ERR2221146.contigs.RAST.CDS.865, ERR2221146.contigs.RAST.CDS.1477, ERR2221146.contigs.RAST.CDS.647, ERR2221146.contigs.RAST.CDS.2235, ERR2221146.contigs.RAST.CDS.3271, ERR2221146.contigs.RAST.CDS.3281, ERR2221146.contigs.RAST.CDS.1186, ERR2221146.contigs.RAST.CDS.3270, ERR2221146.contigs.RAST.CDS.1185, ERR2221146.contigs.RAST.CDS.3280, ERR2221146.contigs.RAST.CDS.1511, ERR2221146.contigs.RAST.CDS.648